Organism: Saccharomyces cerevisiae
Category: Metabolite Pathway / Metabolic

Reactions and transport:
1. Hydrogen Ion + Glycerone phosphate + NADPH => NADP + Glycerol 3-phosphate
2. (2E)-Hexadecenoyl-CoA + Glycerol 3-phosphate => Coenzyme A + 1-palmitoylglycerol 3-phosphate; catalyst: Glycerol-3-phosphate O-acyltransferase (GPT2, SCT1)
3. Palmityl-CoA + 1-palmitoylglycerol 3-phosphate => Coenzyme A + PA(12:0/14:1(9Z)); catalyst: oleoyl-CoA: lysophosphatidate acyltransferase (LOA1, ALE1, TGL4, SLC1, TGL5)
4. Transport: PA(12:0/14:1(9Z)) [Mitochondrial Outer Membrane] => PA(12:0/14:1(9Z)) [Inner Membrane]; transporter: Ups1/Mdm35p heterodimer (UPS1, MDM35)
5. Transport: PA(12:0/14:1(9Z)) [Endoplasmic Reticulum] => PA(12:0/14:1(9Z)) [Mitochondrial Outer Membrane]; transporter: ERMES COMPLEX (MMM1, MDM12, MDM10, MDM34)
6. PA(12:0/14:1(9Z)) + Cytidine triphosphate + Hydrogen Ion => CDP-DG(12:0/14:1(9Z)) + Pyrophosphate; catalyst: Phosphatidate cytidylyltransferase (CDS1, TAM41); EC 2.7.7.41
7. CDP-DG(12:0/14:1(9Z)) + Glycerol 3-phosphate => Cytidine monophosphate + PGP(16:0/16:0) + Hydrogen Ion; catalyst: CDP-diacylglycerol--glycerol-3-phosphate 3-phosphatidyltransferase (PGS1); EC 2.7.8.5
8. Water + PGP(16:0/16:0) => PG(16:0/16:0) + Phosphate; catalyst: Phosphatidylglycerophosphatase GEP4, mitochondrial (GEP4); EC 3.1.3.27
9. PG(16:0/16:0) + CDP-DG(15:1(9Z)/25:0) => Cytidine monophosphate + CL(12:0/14:1(9Z)/15:1(9Z)/25:0) + Hydrogen Ion; catalyst: Cardiolipin synthase (CMP-forming) (CRD1); EC 2.7.8.41
10. CL(12:0/14:1(9Z)/15:1(9Z)/25:0) => CL(12:0/14:1(9Z)/15:1(9Z)/25:0) (the change is not specified)
11. CL(12:0/14:1(9Z)/15:1(9Z)/25:0) => 1-MLCL(0:0/16:0/16:0/16:0); catalyst: lipase Cldp1 (CENPK1137D_3078)
12. 1-MLCL(0:0/16:0/16:0/16:0) => 2-MLCL(16:0/16:0/16:0/0:0)
13. 2-MLCL(16:0/16:0/16:0/0:0) => 2-MLCL(16:0/16:0/16:0/0:0) (the change is not specified)
14. 2-MLCL(16:0/16:0/16:0/0:0) => CL(12:0/14:1(9Z)/15:1(9Z)/25:0); catalyst: transacylase Taz1p (CENPK1137D_1833)

Proteins:
Glycerol-3-phosphate O-acyltransferase 2 (GPT2, P36148); Glycerol-3-phosphate O-acyltransferase 1 (SCT1, P32784); acyl-CoA:lyso-phospholipid acyltransferase (ALE1, Q08548); Probable 1-acyl-sn-glycerol-3-phosphate acyltransferase (SLC1, P33333); Lipase 4 (TGL4, P36165); Lysophosphatidic acid:oleoyl-CoA acyltransferase 1 (LOA1, Q06508); Lipase 5 (TGL5, Q12043); CDP-diacylglycerol--glycerol-3-phosphate 3-phosphatidyltransferase (PGS1, P25578); Phosphatidate cytidylyltransferase, mitochondrial (TAM41, P53230); Phosphatidylglycerophosphatase GEP4, mitochondrial (GEP4, P38812); Protein UPS1, mitochondrial (UPS1, Q05776); Mitochondrial distribution and morphology protein 34 (MDM34, P53083); Phosphatidate cytidylyltransferase (CDS1, P38221); Mitochondrial distribution and morphology protein 35 (MDM35, O60200); Maintenance of mitochondrial morphology protein 1 (MMM1, P41800); Mitochondrial distribution and morphology protein 10 (MDM10, P18409); Mitochondrial distribution and morphology protein 12 (MDM12, Q92328); Cardiolipin synthase (CMP-forming) (CRD1, Q07560); lipase Cldp1 (CENPK1137D_3078, N1P9W4); transacylase Taz1p (CENPK1137D_1833, N1NWI7)

Metabolites:
(2E)-Hexadecenoyl-CoA; 1-MLCL(0:0/16:0/16:0/16:0); 1-palmitoylglycerol 3-phosphate; 2-MLCL(16:0/16:0/16:0/0:0); CDP-DG(12:0/14:1(9Z)); CDP-DG(15:1(9Z)/25:0); CL(12:0/14:1(9Z)/15:1(9Z)/25:0); Coenzyme A; Cytidine monophosphate; Cytidine triphosphate; Glycerol 3-phosphate; Glycerone phosphate; Hydrogen Ion; NADP; NADPH; PA(12:0/14:1(9Z)); PG(16:0/16:0); PGP(16:0/16:0); Palmityl-CoA; Phosphate; Pyrophosphate; Water

Description:
The biosynthesis of cardiolipin (CL) begins in the endoplasmic reticulum. Glycerone phosphate interacts with an NADPH resulting in the release of NADP and glycerol 3-phosphate. Glycerol 3-phosphate reacts with glycerol-3-phosphate O-acyltransferase resulting in the release of 1-acyl-sn-glycerol 3-phosphate (lysophosphatidic acid or LysoPA). The resulting compound reacts with an acyl-CoA via lysophosphatidate acyltransferase, resulting in the release of a phosphatidic acid (PA or 1,2-diacyl-sn-glycerol 3-phosphate). Phosphatidic acid is transported to the mitochondrial outer membrane. Once in, it gets transported into the mitochondrial inner membrane. The phosphatidic acid reacts with cytidine triphosphate through a phosphatidate cytidyltransferase resulting in the release of a CDP-diacylglycerol (CDP-DG). The resulting compound reacts with a glycerol 3-phosphate through a CDP-diacylglycerol-glycerol-3-phosphate 3-phosphatidyltransferase resulting in the release of cytidine monophosphate and phosphatidylglycerophosphate (PGP). PGP reacts with phosphatidylglycerophosphatase GEP4 resulting in the release of phosphatidylglycerol (PG). PG reacts with a CDP-DG through a cardiolipin synthase resulting in the release of CL and cytidine monophosphate. Cardiolipin remodelling begins with the removal of an acyl chain to form 1-monolysocardiolipin (1-MLCL) via the lipase Cld1p. This is followed by the enzyme Taz1p transferring an acyl chain from a phospholipid (e.g. phosphatidylcholine) to reform cardiolipin.

References:
PMID 8196651, PMID 7961476, PMID 15210723, PMID 7476212, PMID 8789261, PMID 9169874, PMID 11544256, PMID 8196765, PMID 24374639, PMID 7608137, PMID 1332308, PMID 8972579, PMID 8203164

Pathway: Cardiolipin Biosynthesis CL(12:0/14:1(9Z)/15:1(9Z)/25:0) (SMP0005834, PW006632)